Pathway: Biosynthesis of unsaturated fatty acids - Gordonia sp. JH63
KEGG pathway goj01040
Organism: Gordonia sp. JH63 (Prokaryotes > Bacteria > Actinomycetota > Gordonia)
Genes are placed on KEGG's reference pathway by orthology. The organism may not use every step.
Class: Metabolism > Lipid metabolism

## Reactions
- (6Z,9Z,12Z,15Z,18Z,21Z)-Tetracosahexaenoyl-CoA => (2E,6Z,9Z,12Z,15Z,18Z,21Z)-Tetracosaheptaenoyl-CoA. (6Z,9Z,12Z,15Z,18Z,21Z)-Tetracosahexaenoyl-CoA + Oxygen <=> (2E,6Z,9Z,12Z,15Z,18Z,21Z)-Tetracosaheptaenoyl-CoA + Hydrogen peroxide (R07934, EC 1.3.3.6). Catalysed by acyl-CoA oxidase: GR168_04745.
- (6Z,9Z,12Z,15Z,18Z)-Tetracosapentaenoyl-CoA => (2E,6Z,9Z,12Z,15Z,18Z)-Tetracosahexaenoyl-CoA. (6Z,9Z,12Z,15Z,18Z)-Tetracosapentaenoyl-CoA + Oxygen <=> (2E,6Z,9Z,12Z,15Z,18Z)-Tetracosahexaenoyl-CoA + Hydrogen peroxide (R07950, EC 1.3.3.6). Catalysed by acyl-CoA oxidase: GR168_04745.
- Palmitoyl-CoA => Hexadecanoic acid. Palmitoyl-CoA + H2O <=> CoA + Hexadecanoic acid (R01274, EC 3.1.2.20). Catalysed by acyl-CoA thioesterase II: GR168_10875, GR168_14130.
- Octadecanoyl-[acyl-carrier protein] => Oleoyl-[acyl-carrier protein]. Octadecanoyl-[acyl-carrier protein] + 2 Reduced ferredoxin + Oxygen + 2 H+ <=> Oleoyl-[acyl-carrier protein] + 2 Oxidized ferredoxin + 2 H2O (R03370, EC 1.14.19.2). Catalysed by acyl-[acyl-carrier protein] desaturase: GR168_07750, GR168_10130, GR168_18455.
- Links Stearoyl-CoA and Oleoyl-CoA. Stearoyl-CoA + NADPH + H+ + Oxygen <=> Oleoyl-CoA + NADP+ + 2 H2O (R12048, EC 1.14.19.-). Catalysed by NADPH-dependent stearoyl-CoA 9-desaturase: GR168_07320, GR168_17115, GR168_17120, GR168_19050; stearoyl-CoA 9-desaturase NADPH oxidoreductase: GR168_07325, GR168_17130, GR168_19055.
